A KEGG organism pathway
Organism: Barnesiella viscericola (Prokaryotes > Bacteria > Bacteroidota > Barnesiella)
Derived from the reference map by orthology, which does not show that the pathway is active here.
Only part of this genome's gene assignments is listed here. (part 1 of 2)

Reaction sequence 1:
(1) Pyruvate <=> (S)-2-Acetolactate. (S)-2-Acetolactate + CO2 <=> 2 Pyruvate (R00226, EC 2.2.1.6). Catalysed by acetolactate synthase I/II/III large subunit: BARVI_03490; acetolactate synthase I/III small subunit: BARVI_03495.
(2) (S)-2-Acetolactate <=> 3-Hydroxy-3-methyl-2-oxobutanoic acid (R05071, EC 1.1.1.86). Catalysed by ketol-acid reductoisomerase: BARVI_03505.
(3) 3-Hydroxy-3-methyl-2-oxobutanoic acid <=> (R)-2,3-Dihydroxy-3-methylbutanoate. (R)-2,3-Dihydroxy-3-methylbutanoate + NADP+ <=> 3-Hydroxy-3-methyl-2-oxobutanoic acid + NADPH + H+ (R04440, EC 1.1.1.86). Catalysed by ketol-acid reductoisomerase: BARVI_03505.
  Alternative to steps 2-3: (S)-2-Acetolactate => (R)-2,3-Dihydroxy-3-methylbutanoate. (R)-2,3-Dihydroxy-3-methylbutanoate + NADP+ <=> (S)-2-Acetolactate + NADPH + H+ (R04439, EC 1.1.1.86). Catalysed by ketol-acid reductoisomerase: BARVI_03505.
(4) (R)-2,3-Dihydroxy-3-methylbutanoate <=> 3-Methyl-2-oxobutanoic acid. (R)-2,3-Dihydroxy-3-methylbutanoate <=> 3-Methyl-2-oxobutanoic acid + H2O (R04441, EC 4.2.1.9). Catalysed by dihydroxy-acid dehydratase: BARVI_03485.
(5) 3-Methyl-2-oxobutanoic acid <=> L-Valine. L-Valine + 2-Oxoglutarate <=> 3-Methyl-2-oxobutanoic acid + L-Glutamate (R01214, EC 2.6.1.42). Catalysed by branched-chain amino acid aminotransferase: BARVI_08775.
(6) New starting compound: 2-Oxobutanoate <=> (S)-2-Aceto-2-hydroxybutanoate. Pyruvate + 2-Oxobutanoate <=> (S)-2-Aceto-2-hydroxybutanoate + CO2 (R08648, EC 2.2.1.6). Catalysed by acetolactate synthase I/II/III large subunit: BARVI_03490; acetolactate synthase I/III small subunit: BARVI_03495.
(7) (S)-2-Aceto-2-hydroxybutanoate <=> (R)-3-Hydroxy-3-methyl-2-oxopentanoate (R05069, EC 1.1.1.86). Catalysed by ketol-acid reductoisomerase: BARVI_03505.
(8) (R)-3-Hydroxy-3-methyl-2-oxopentanoate <=> (R)-2,3-Dihydroxy-3-methylpentanoate. (R)-2,3-Dihydroxy-3-methylpentanoate + NADP+ <=> (R)-3-Hydroxy-3-methyl-2-oxopentanoate + NADPH + H+ (R05068, EC 1.1.1.86). Catalysed by ketol-acid reductoisomerase: BARVI_03505.
(9) (R)-2,3-Dihydroxy-3-methylpentanoate <=> (S)-3-Methyl-2-oxopentanoic acid. (R)-2,3-Dihydroxy-3-methylpentanoate <=> (S)-3-Methyl-2-oxopentanoic acid + H2O (R05070, EC 4.2.1.9). Catalysed by dihydroxy-acid dehydratase: BARVI_03485.
(10) (S)-3-Methyl-2-oxopentanoic acid <=> L-Isoleucine. L-Isoleucine + 2-Oxoglutarate <=> (S)-3-Methyl-2-oxopentanoic acid + L-Glutamate (R02199, EC 2.6.1.42). Catalysed by branched-chain amino acid aminotransferase: BARVI_08775.

Reaction sequence 2:
(1) 5-Phospho-alpha-D-ribose 1-diphosphate <=> 1-(5-Phospho-D-ribosyl)-ATP. 1-(5-Phospho-D-ribosyl)-ATP + Diphosphate <=> ATP + 5-Phospho-alpha-D-ribose 1-diphosphate (R01071, EC 2.4.2.17). Catalysed by ATP phosphoribosyltransferase: hisG (BARVI_11315).
(2) 1-(5-Phospho-D-ribosyl)-ATP <=> Phosphoribosyl-AMP. 1-(5-Phospho-D-ribosyl)-ATP + H2O <=> Phosphoribosyl-AMP + Diphosphate (R04035, EC 3.6.1.31). Catalysed by phosphoribosyl-AMP cyclohydrolase / phosphoribosyl-ATP pyrophosphohydrolase: BARVI_01315.
(3) Phosphoribosyl-AMP <=> 5-(5-Phospho-D-ribosylaminoformimino)-1-(5-phosphoribosyl)-imidazole-4-carboxamide. Phosphoribosyl-AMP + H2O <=> 5-(5-Phospho-D-ribosylaminoformimino)-1-(5-phosphoribosyl)-imidazole-4-carboxamide (R04037, EC 3.5.4.19). Catalysed by phosphoribosyl-AMP cyclohydrolase / phosphoribosyl-ATP pyrophosphohydrolase: BARVI_01315.
(4) 5-(5-Phospho-D-ribosylaminoformimino)-1-(5-phosphoribosyl)-imidazole-4-carboxamide <=> N-(5'-Phospho-D-1'-ribulosylformimino)-5-amino-1-(5''-phospho-D-ribosyl)-4-imidazolecarboxamide (R04640, EC 5.3.1.16). Catalysed by phosphoribosylformimino-5-aminoimidazole carboxamide ribotide isomerase: BARVI_01325.
(5) N-(5'-Phospho-D-1'-ribulosylformimino)-5-amino-1-(5''-phospho-D-ribosyl)-4-imidazolecarboxamide <=> D-erythro-1-(Imidazol-4-yl)glycerol 3-phosphate. N-(5'-Phospho-D-1'-ribulosylformimino)-5-amino-1-(5''-phospho-D-ribosyl)-4-imidazolecarboxamide + L-Glutamine <=> D-erythro-1-(Imidazol-4-yl)glycerol 3-phosphate + 1-(5'-Phosphoribosyl)-5-amino-4-imidazolecarboxamide + L-Glutamate (R04558, EC 4.3.2.10). Catalysed by imidazole glycerol-phosphate synthase subunit HisF: BARVI_01320; imidazole glycerol-phosphate synthase subunit HisH: hisH (BARVI_01330).
(6) D-erythro-1-(Imidazol-4-yl)glycerol 3-phosphate <=> 3-(Imidazol-4-yl)-2-oxopropyl phosphate. D-erythro-1-(Imidazol-4-yl)glycerol 3-phosphate <=> 3-(Imidazol-4-yl)-2-oxopropyl phosphate + H2O (R03457, EC 4.2.1.19). Catalysed by imidazoleglycerol-phosphate dehydratase / histidinol-phosphatase: BARVI_11330.
(7) 3-(Imidazol-4-yl)-2-oxopropyl phosphate <=> L-Histidinol phosphate. L-Histidinol phosphate + 2-Oxoglutarate <=> 3-(Imidazol-4-yl)-2-oxopropyl phosphate + L-Glutamate (R03243, EC 2.6.1.9). Catalysed by histidinol-phosphate aminotransferase: BARVI_11325.
(8) L-Histidinol phosphate <=> L-Histidinol. L-Histidinol phosphate + H2O <=> L-Histidinol + Orthophosphate (R03013, EC 3.1.3.15). Catalysed by imidazoleglycerol-phosphate dehydratase / histidinol-phosphatase: BARVI_11330; histidinol-phosphatase (PHP family): BARVI_01220.
(9) L-Histidinol <=> L-Histidinal. L-Histidinol + NAD+ <=> L-Histidinal + NADH + H+ (R03012, EC 1.1.1.23). Catalysed by histidinol dehydrogenase: hisD (BARVI_11320).
(10) L-Histidinal <=> L-Histidine. L-Histidinal + H2O + NAD+ <=> L-Histidine + NADH + H+ (R01163, EC 1.1.1.23). Catalysed by histidinol dehydrogenase: hisD.

Reaction sequence 3:
(1) L-Aspartate <=> 4-Phospho-L-aspartate. ATP + L-Aspartate <=> ADP + 4-Phospho-L-aspartate (R00480, EC 2.7.2.4). Catalysed by aspartate kinase: BARVI_01305; bifunctional aspartokinase / homoserine dehydrogenase 1: BARVI_06030.
(2) 4-Phospho-L-aspartate <=> L-Aspartate 4-semialdehyde. L-Aspartate 4-semialdehyde + Orthophosphate + NADP+ <=> 4-Phospho-L-aspartate + NADPH + H+ (R02291, EC 1.2.1.11). Catalysed by aspartate-semialdehyde dehydrogenase: BARVI_08115.
(3) L-Aspartate 4-semialdehyde <=> (2S,4S)-4-Hydroxy-2,3,4,5-tetrahydrodipicolinate. L-Aspartate 4-semialdehyde + Pyruvate <=> (2S,4S)-4-Hydroxy-2,3,4,5-tetrahydrodipicolinate + H2O (R10147, EC 4.3.3.7). Catalysed by 4-hydroxy-tetrahydrodipicolinate synthase: BARVI_05160.
(4) (2S,4S)-4-Hydroxy-2,3,4,5-tetrahydrodipicolinate <=> 2,3,4,5-Tetrahydrodipicolinate. 2,3,4,5-Tetrahydrodipicolinate + NAD+ + H2O <=> (2S,4S)-4-Hydroxy-2,3,4,5-tetrahydrodipicolinate + NADH + H+ (R04198, EC 1.17.1.8). Catalysed by 4-hydroxy-tetrahydrodipicolinate reductase: BARVI_07540. Alternatively: 2,3,4,5-Tetrahydrodipicolinate + NADP+ + H2O <=> (2S,4S)-4-Hydroxy-2,3,4,5-tetrahydrodipicolinate + NADPH + H+ (R04199, EC 1.17.1.8). Catalysed by 4-hydroxy-tetrahydrodipicolinate reductase: BARVI_07540.
(5) 2,3,4,5-Tetrahydrodipicolinate <=> LL-2,6-Diaminoheptanedioate. LL-2,6-Diaminoheptanedioate + 2-Oxoglutarate <=> 2,3,4,5-Tetrahydrodipicolinate + L-Glutamate + H2O (R07613, EC 2.6.1.83). Catalysed by LL-diaminopimelate aminotransferase: BARVI_00810, BARVI_12845.
(6) LL-2,6-Diaminoheptanedioate <=> meso-2,6-Diaminoheptanedioate (R02735, EC 5.1.1.7). Catalysed by diaminopimelate epimerase: BARVI_00805.
(7) meso-2,6-Diaminoheptanedioate <=> L-Lysine. meso-2,6-Diaminoheptanedioate <=> L-Lysine + CO2 (R00451, EC 4.1.1.20). Catalysed by diaminopimelate decarboxylase: BARVI_01300.

Reaction sequence 4:
(1) 3-Methyl-2-oxobutanoic acid + Acetyl-CoA <=> alpha-Isopropylmalate. alpha-Isopropylmalate + CoA <=> Acetyl-CoA + 3-Methyl-2-oxobutanoic acid + H2O (R01213, EC 2.3.3.13). Catalysed by 2-isopropylmalate synthase: BARVI_00545.
(2) alpha-Isopropylmalate <=> (2R,3S)-3-Isopropylmalate. alpha-Isopropylmalate <=> 2-Isopropylmaleate + H2O (R03968, EC 4.2.1.33). Catalysed by 3-isopropylmalate/(R)-2-methylmalate dehydratase large subunit: BARVI_00540; 3-isopropylmalate/(R)-2-methylmalate dehydratase small subunit: BARVI_00535. Then: (2R,3S)-3-Isopropylmalate <=> 2-Isopropylmaleate + H2O (R04001, EC 4.2.1.33). Catalysed by 3-isopropylmalate/(R)-2-methylmalate dehydratase large subunit: BARVI_00540; 3-isopropylmalate/(R)-2-methylmalate dehydratase small subunit: BARVI_00535.
(3) (2R,3S)-3-Isopropylmalate => 4-Methyl-2-oxopentanoate. (2R,3S)-3-Isopropylmalate + NAD+ <=> (2S)-2-Isopropyl-3-oxosuccinate + NADH + H+ (R04426, EC 1.1.1.85). Catalysed by 3-isopropylmalate dehydrogenase: BARVI_00525. Then: 4-Methyl-2-oxopentanoate + CO2 <=> (2S)-2-Isopropyl-3-oxosuccinate (R01652). Non-enzymatic.

Reaction sequence 5:
(1) D-Glucose 1-phosphate <=> dTDP-glucose. dTTP + D-Glucose 1-phosphate <=> Diphosphate + dTDP-glucose (R02328, EC 2.7.7.24). Catalysed by glucose-1-phosphate thymidylyltransferase: BARVI_03140.
(2) dTDP-glucose <=> dTDP-4-oxo-6-deoxy-D-glucose. dTDP-glucose <=> dTDP-4-oxo-6-deoxy-D-glucose + H2O (R06513, EC 4.2.1.46). Catalysed by dTDP-glucose 4,6-dehydratase: BARVI_03145.
(3) dTDP-4-oxo-6-deoxy-D-glucose <=> dTDP-4-dehydro-beta-L-rhamnose (R06514, EC 5.1.3.13). Catalysed by dTDP-4-dehydrorhamnose 3,5-epimerase: BARVI_08250.
(4) dTDP-4-dehydro-beta-L-rhamnose <=> dTDP-L-rhamnose. dTDP-L-rhamnose + NADP+ <=> dTDP-4-dehydro-beta-L-rhamnose + NADPH + H+ (R02777, EC 1.1.1.133). Catalysed by dTDP-4-dehydrorhamnose reductase: BARVI_04395.

Reaction sequence 6:
(1) L-Serine <=> O-Acetyl-L-serine. L-Serine + Acetyl-CoA <=> O-Acetyl-L-serine + CoA (R00586, EC 2.3.1.30). Catalysed by serine O-acetyltransferase: BARVI_07560.
(2) O-Acetyl-L-serine + Hydrogen sulfide <=> L-Cysteine. O-Acetyl-L-serine + Hydrogen sulfide <=> L-Cysteine + Acetate (R00897, EC 2.5.1.47). Catalysed by cysteine synthase: BARVI_00040.

Reaction sequence 7 (genes listed for only part of it):
(1) GTP <=> 2,5-Diamino-6-(5-phospho-D-ribosylamino)pyrimidin-4(3H)-one. GTP + 4 H2O <=> Formate + 2,5-Diamino-6-(5-phospho-D-ribosylamino)pyrimidin-4(3H)-one + 2 Orthophosphate (R00425, EC 3.5.4.25). Catalysed by 3,4-dihydroxy 2-butanone 4-phosphate synthase / GTP cyclohydrolase II: BARVI_10055.
(2) 2,5-Diamino-6-(5-phospho-D-ribosylamino)pyrimidin-4(3H)-one <=> 5-Amino-6-(5'-phosphoribosylamino)uracil. 2,5-Diamino-6-(5-phospho-D-ribosylamino)pyrimidin-4(3H)-one + H2O <=> 5-Amino-6-(5'-phosphoribosylamino)uracil + Ammonia (R03459, EC 3.5.4.26). Catalysed by diaminohydroxyphosphoribosylaminopyrimidine deaminase / 5-amino-6-(5-phosphoribosylamino)uracil reductase: BARVI_10965.
(3) 5-Amino-6-(5'-phosphoribosylamino)uracil <=> 5-Amino-6-(5'-phospho-D-ribitylamino)uracil. 5-Amino-6-(5'-phospho-D-ribitylamino)uracil + NADP+ <=> 5-Amino-6-(5'-phosphoribosylamino)uracil + NADPH + H+ (R03458, EC 1.1.1.193). Catalysed by diaminohydroxyphosphoribosylaminopyrimidine deaminase / 5-amino-6-(5-phosphoribosylamino)uracil reductase: BARVI_10965.
(4) 5-Amino-6-(5'-phospho-D-ribitylamino)uracil <=> 5-Amino-6-(1-D-ribitylamino)uracil. Reaction R07280.
(5) New starting compound: D-Ribulose 5-phosphate <=> L-3,4-Dihydroxybutan-2-one 4-phosphate. D-Ribulose 5-phosphate <=> L-3,4-Dihydroxybutan-2-one 4-phosphate + Formate (R07281, EC 4.1.99.12). Catalysed by 3,4-dihydroxy 2-butanone 4-phosphate synthase / GTP cyclohydrolase II: BARVI_10055.
(6) 5-Amino-6-(1-D-ribitylamino)uracil + L-3,4-Dihydroxybutan-2-one 4-phosphate <=> 6,7-Dimethyl-8-(D-ribityl)lumazine. 5-Amino-6-(1-D-ribitylamino)uracil + L-3,4-Dihydroxybutan-2-one 4-phosphate <=> 6,7-Dimethyl-8-(D-ribityl)lumazine + 2 H2O + Orthophosphate (R04457, EC 2.5.1.78). Catalysed by 6,7-dimethyl-8-ribityllumazine synthase: BARVI_07080.
(7) 6,7-Dimethyl-8-(D-ribityl)lumazine <=> Riboflavin. 2 6,7-Dimethyl-8-(D-ribityl)lumazine <=> Riboflavin + 5-Amino-6-(1-D-ribitylamino)uracil (R00066, EC 2.5.1.9). Catalysed by riboflavin synthase: BARVI_03635.
(8) Riboflavin <=> FMN. ATP + Riboflavin <=> ADP + FMN (R00549, EC 2.7.1.26). Catalysed by riboflavin kinase / FMN adenylyltransferase: BARVI_07150.
(9) FMN <=> FAD. ATP + FMN <=> Diphosphate + FAD (R00161, EC 2.7.7.2). Catalysed by riboflavin kinase / FMN adenylyltransferase: BARVI_07150.

Reaction sequence 8 (genes listed for only part of it):
(1) D-Glyceraldehyde 3-phosphate + Pyruvate <=> 1-Deoxy-D-xylulose 5-phosphate. Pyruvate + D-Glyceraldehyde 3-phosphate <=> 1-Deoxy-D-xylulose 5-phosphate + CO2 (R05636, EC 2.2.1.7). Catalysed by 1-deoxy-D-xylulose-5-phosphate synthase: BARVI_12825.
(2) 1-Deoxy-D-xylulose 5-phosphate <=> 2-C-Methyl-D-erythritol 4-phosphate. 2-C-Methyl-D-erythritol 4-phosphate + NADP+ <=> 1-Deoxy-D-xylulose 5-phosphate + NADPH + H+ (R05688, EC 1.1.1.267). Catalysed by 1-deoxy-D-xylulose-5-phosphate reductoisomerase: BARVI_00510.
(3) 2-C-Methyl-D-erythritol 4-phosphate <=> 4-(Cytidine 5'-diphospho)-2-C-methyl-D-erythritol. 2-C-Methyl-D-erythritol 4-phosphate + CTP <=> 4-(Cytidine 5'-diphospho)-2-C-methyl-D-erythritol + Diphosphate (R05633, EC 2.7.7.60). Catalysed by 2-C-methyl-D-erythritol 4-phosphate cytidylyltransferase: BARVI_09725.
(4) 4-(Cytidine 5'-diphospho)-2-C-methyl-D-erythritol <=> 2-Phospho-4-(cytidine 5'-diphospho)-2-C-methyl-D-erythritol. 4-(Cytidine 5'-diphospho)-2-C-methyl-D-erythritol + ATP <=> 2-Phospho-4-(cytidine 5'-diphospho)-2-C-methyl-D-erythritol + ADP (R05634, EC 2.7.1.148). Catalysed by 4-diphosphocytidyl-2-C-methyl-D-erythritol kinase: BARVI_02845.
(5) 2-Phospho-4-(cytidine 5'-diphospho)-2-C-methyl-D-erythritol <=> 2-C-Methyl-D-erythritol 2,4-cyclodiphosphate. 2-Phospho-4-(cytidine 5'-diphospho)-2-C-methyl-D-erythritol <=> 2-C-Methyl-D-erythritol 2,4-cyclodiphosphate + CMP (R05637, EC 4.6.1.12). Catalysed by 2-C-methyl-D-erythritol 2,4-cyclodiphosphate synthase: BARVI_10215.
(6) 2-C-Methyl-D-erythritol 2,4-cyclodiphosphate <=> 1-Hydroxy-2-methyl-2-butenyl 4-diphosphate. 2-C-Methyl-D-erythritol 2,4-cyclodiphosphate + 2 Reduced ferredoxin <=> 1-Hydroxy-2-methyl-2-butenyl 4-diphosphate + H2O + 2 Oxidized ferredoxin (R08689, EC 1.17.7.1). Catalysed by (E)-4-hydroxy-3-methylbut-2-enyl-diphosphate synthase: BARVI_07235. Alternatively: 1-Hydroxy-2-methyl-2-butenyl 4-diphosphate + H2O + Oxidized flavodoxin <=> 2-C-Methyl-D-erythritol 2,4-cyclodiphosphate + Reduced flavodoxin (R10859, EC 1.17.7.3). Catalysed by (E)-4-hydroxy-3-methylbut-2-enyl-diphosphate synthase: BARVI_07235.
(7) 1-Hydroxy-2-methyl-2-butenyl 4-diphosphate <=> Isopentenyl diphosphate. 1-Hydroxy-2-methyl-2-butenyl 4-diphosphate + 2 Reduced ferredoxin + 2 H+ <=> Isopentenyl diphosphate + 2 Oxidized ferredoxin + H2O (R05884, EC 1.17.7.4). Catalysed by 4-hydroxy-3-methylbut-2-en-1-yl diphosphate reductase: BARVI_05825.
(8) Isopentenyl diphosphate <=> Dimethylallyl diphosphate. Reaction R01123.

Reaction sequence 9 (genes listed for only part of it):
(1) Chorismate <=> Isochorismate (R01717, EC 5.4.4.2). Catalysed by isochorismate synthase: BARVI_12765.
(2) Isochorismate <=> 2-Succinyl-5-enolpyruvyl-6-hydroxy-3-cyclohexene-1-carboxylate. Isochorismate + 2-Oxoglutarate <=> 2-Succinyl-5-enolpyruvyl-6-hydroxy-3-cyclohexene-1-carboxylate + CO2 (R08165, EC 2.2.1.9). Catalysed by 2-succinyl-5-enolpyruvyl-6-hydroxy-3-cyclohexene-1-carboxylate synthase: BARVI_12770.
(3) 2-Succinyl-5-enolpyruvyl-6-hydroxy-3-cyclohexene-1-carboxylate <=> (1R,6R)-6-Hydroxy-2-succinylcyclohexa-2,4-diene-1-carboxylate. Reaction R08166.
(4) (1R,6R)-6-Hydroxy-2-succinylcyclohexa-2,4-diene-1-carboxylate <=> 2-Succinylbenzoate. 2-Succinylbenzoate + H2O <=> (1R,6R)-6-Hydroxy-2-succinylcyclohexa-2,4-diene-1-carboxylate (R04031, EC 4.2.1.113). Catalysed by o-succinylbenzoate synthase: BARVI_12780.
(5) 2-Succinylbenzoate <=> 2-Succinylbenzoyl-CoA. ATP + 2-Succinylbenzoate + CoA <=> AMP + Diphosphate + 2-Succinylbenzoyl-CoA (R04030, EC 6.2.1.26). Catalysed by o-succinylbenzoate---CoA ligase: BARVI_12785.
(6) 2-Succinylbenzoyl-CoA <=> 1,4-Dihydroxy-2-naphthoyl-CoA. 2-Succinylbenzoyl-CoA <=> 1,4-Dihydroxy-2-naphthoyl-CoA + H2O (R07263, EC 4.1.3.36). Catalysed by naphthoate synthase: BARVI_12775.
(7) 1,4-Dihydroxy-2-naphthoyl-CoA <=> 1,4-Dihydroxy-2-naphthoate. Reaction R07262.
(8) 1,4-Dihydroxy-2-naphthoate + all-trans-Polyprenyl diphosphate <=> Demethylmenaquinol. all-trans-Polyprenyl diphosphate + 1,4-Dihydroxy-2-naphthoate <=> Demethylmenaquinol + Diphosphate + CO2 (R10757, EC 2.5.1.74). Catalysed by 1,4-dihydroxy-2-naphthoate polyprenyltransferase: BARVI_03625.
(9) Demethylmenaquinol <=> Menaquinol. Demethylmenaquinol + S-Adenosyl-L-methionine <=> Menaquinol + S-Adenosyl-L-homocysteine (R09736, EC 2.1.1.163). Catalysed by demethylmenaquinone methyltransferase / 2-methoxy-6-polyprenyl-1,4-benzoquinol methylase: BARVI_05740.

Reaction sequence 10 (genes listed for only part of it):
(1) Phosphoenolpyruvate + D-Erythrose 4-phosphate <=> 2-Dehydro-3-deoxy-D-arabino-heptonate 7-phosphate. Reaction R01826.
(2) 2-Dehydro-3-deoxy-D-arabino-heptonate 7-phosphate <=> 3-Dehydroquinate. 2-Dehydro-3-deoxy-D-arabino-heptonate 7-phosphate <=> 3-Dehydroquinate + Orthophosphate (R03083, EC 4.2.3.4). Catalysed by 3-dehydroquinate synthase: BARVI_05590.
(3) 3-Dehydroquinate <=> 3-Dehydroshikimate. 3-Dehydroquinate <=> 3-Dehydroshikimate + H2O (R03084, EC 4.2.1.10). Catalysed by 3-dehydroquinate dehydratase II: BARVI_07175.
(4) 3-Dehydroshikimate <=> Shikimate. Reaction R02413.
(5) Shikimate <=> Shikimate 3-phosphate. ATP + Shikimate <=> ADP + Shikimate 3-phosphate (R02412, EC 2.7.1.71). Catalysed by shikimate kinase: BARVI_06635.
(6) Shikimate 3-phosphate <=> 5-O-(1-Carboxyvinyl)-3-phosphoshikimate. Phosphoenolpyruvate + Shikimate 3-phosphate <=> Orthophosphate + 5-O-(1-Carboxyvinyl)-3-phosphoshikimate (R03460, EC 2.5.1.19). Catalysed by 3-phosphoshikimate 1-carboxyvinyltransferase: BARVI_09595.
(7) 5-O-(1-Carboxyvinyl)-3-phosphoshikimate <=> Chorismate. 5-O-(1-Carboxyvinyl)-3-phosphoshikimate <=> Chorismate + Orthophosphate (R01714, EC 4.2.3.5). Catalysed by chorismate synthase: BARVI_05350.

Reaction sequence 11 (genes listed for only part of it):
(1) L-Aspartate <=> 4-Phospho-L-aspartate. Reaction R00480 (BARVI_01305, BARVI_06030), as in step 1 of reaction sequence 3.
(2) 4-Phospho-L-aspartate <=> L-Aspartate 4-semialdehyde. Reaction R02291 (BARVI_08115), as in step 2 of reaction sequence 3.
(3) L-Aspartate 4-semialdehyde <=> L-Homoserine. L-Homoserine + NAD+ <=> L-Aspartate 4-semialdehyde + NADH + H+ (R01773, EC 1.1.1.3). Catalysed by bifunctional aspartokinase / homoserine dehydrogenase 1: BARVI_06030. Alternatively: L-Homoserine + NADP+ <=> L-Aspartate 4-semialdehyde + NADPH + H+ (R01775, EC 1.1.1.3). Catalysed by bifunctional aspartokinase / homoserine dehydrogenase 1: BARVI_06030.
(4) L-Homoserine <=> O-Phospho-L-homoserine. Reaction R01771.
(5) O-Phospho-L-homoserine <=> L-Threonine. O-Phospho-L-homoserine + H2O <=> L-Threonine + Orthophosphate (R01466, EC 4.2.3.1). Catalysed by threonine synthase: BARVI_06020.

Reaction sequence 12 (genes listed for only part of it):
(1) L-Valine <=> 3-Methyl-2-oxobutanoic acid. Reaction R01214 (BARVI_08775), as in step 5 of reaction sequence 1.
(2) 3-Methyl-2-oxobutanoic acid <=> 2-Dehydropantoate. 5,10-Methylenetetrahydrofolate + 3-Methyl-2-oxobutanoic acid + H2O <=> Tetrahydrofolate + 2-Dehydropantoate (R01226, EC 2.1.2.11). Catalysed by 3-methyl-2-oxobutanoate hydroxymethyltransferase: BARVI_06565.
(3) 2-Dehydropantoate <=> (R)-Pantoate. Reaction R02472.
(4) New starting compound: L-Aspartate <=> beta-Alanine. L-Aspartate <=> beta-Alanine + CO2 (R00489, EC 4.1.1.11, 4.1.1.15). Catalysed by aspartate 1-decarboxylase: BARVI_12670; glutamate decarboxylase: BARVI_11535.
(5) (R)-Pantoate + beta-Alanine <=> Pantothenate. ATP + (R)-Pantoate + beta-Alanine <=> AMP + Diphosphate + Pantothenate (R02473, EC 6.3.2.1). Catalysed by pantoate--beta-alanine ligase: BARVI_12675.

Reaction sequence 13 (genes listed for only part of it):
(1) Ammonia <=> L-Glutamine. ATP + L-Glutamate + Ammonia <=> ADP + Orthophosphate + L-Glutamine (R00253, EC 6.3.1.2). Catalysed by glutamine synthetase: BARVI_00320, BARVI_00815.
(2) L-Glutamine <=> Carbamoyl phosphate. 2 ATP + L-Glutamine + HCO3- + H2O <=> 2 ADP + Orthophosphate + L-Glutamate + Carbamoyl phosphate (R00575, EC 6.3.5.5). Catalysed by carbamoyl-phosphate synthase large subunit: BARVI_00795; carbamoyl-phosphate synthase small subunit: BARVI_00800.
(3) Carbamoyl phosphate <=> L-Citrulline. Reaction R01398.
(4) L-Citrulline <=> N-(L-Arginino)succinate. ATP + L-Citrulline + L-Aspartate <=> AMP + Diphosphate + N-(L-Arginino)succinate (R01954, EC 6.3.4.5). Catalysed by argininosuccinate synthase: BARVI_09385.
(5) N-(L-Arginino)succinate <=> L-Arginine. N-(L-Arginino)succinate <=> Fumarate + L-Arginine (R01086, EC 4.3.2.1). Catalysed by argininosuccinate lyase: BARVI_10935.
(6) L-Arginine <=> CO2 + Ammonia. Reaction R13308.

Reaction sequence 14:
(1) Chorismate <=> Prephenate (R01715, EC 5.4.99.5). Catalysed by chorismate mutase: BARVI_12840.
(2) Prephenate <=> Phenylpyruvate. Prephenate <=> Phenylpyruvate + H2O + CO2 (R01373, EC 4.2.1.51). Catalysed by prephenate dehydratase: BARVI_12850.
(3) Phenylpyruvate <=> L-Phenylalanine. L-Phenylalanine + 2-Oxoglutarate <=> Phenylpyruvate + L-Glutamate (R00694, EC 2.6.1.1, 2.6.1.9). Catalysed by aspartate aminotransferase: BARVI_01270, BARVI_05900; histidinol-phosphate aminotransferase: BARVI_11325.

Reaction sequence 15:
(1) Dimethylallyl diphosphate + Isopentenyl diphosphate <=> Geranyl diphosphate. Dimethylallyl diphosphate + Isopentenyl diphosphate <=> Diphosphate + Geranyl diphosphate (R01658, EC 2.5.1.1). Catalysed by geranylgeranyl diphosphate synthase, type II: BARVI_05805.
(2) Geranyl diphosphate + Isopentenyl diphosphate <=> trans,trans-Farnesyl diphosphate. Geranyl diphosphate + Isopentenyl diphosphate <=> Diphosphate + trans,trans-Farnesyl diphosphate (R02003, EC 2.5.1.10). Catalysed by geranylgeranyl diphosphate synthase, type II: BARVI_05805.
(3) trans,trans-Farnesyl diphosphate + Isopentenyl diphosphate <=> Geranylgeranyl diphosphate. trans,trans-Farnesyl diphosphate + Isopentenyl diphosphate <=> Diphosphate + Geranylgeranyl diphosphate (R02061, EC 2.5.1.29). Catalysed by geranylgeranyl diphosphate synthase, type II: BARVI_05805.

Further reactions:
  L-Glutamate <=> L-Glutamyl-tRNA(Glu). tRNA(Glu) + L-Glutamate + ATP <=> L-Glutamyl-tRNA(Glu) + Diphosphate + AMP (R05578, EC 6.1.1.17). Catalysed by glutamyl-tRNA synthetase: BARVI_10190.
  Hydroxymethylbilane <=> Uroporphyrinogen III. Hydroxymethylbilane <=> Uroporphyrinogen III + H2O (R03165, EC 4.2.1.75). Catalysed by uroporphyrinogen-III synthase: BARVI_07695.
  2-Phosphoglycolate <=> Glycolate. 2-Phosphoglycolate + H2O <=> Glycolate + Orthophosphate (R01334, EC 3.1.3.18). Catalysed by phosphoglycolate phosphatase: BARVI_08720, BARVI_11565.
  Glycine <=> L-Serine. 5,10-Methylenetetrahydrofolate + Glycine + H2O <=> Tetrahydrofolate + L-Serine (R00945, EC 2.1.2.1). Catalysed by glycine hydroxymethyltransferase: glyA (BARVI_09775).
  Hydroxypyruvate <=> D-Glycerate. D-Glycerate + NAD+ <=> Hydroxypyruvate + NADH + H+ (R01388, EC 1.1.1.29). Catalysed by glycerate dehydrogenase: BARVI_01810.
  Glycine <=> Ammonia. Glycine + Tetrahydrofolate + NAD+ <=> 5,10-Methylenetetrahydrofolate + Ammonia + CO2 + NADH + H+ (R01221, EC 1.4.1.27). Catalysed by glycine cleavage system P protein (glycine dehydrogenase) subunit 1: BARVI_01835; glycine cleavage system P protein (glycine dehydrogenase) subunit 2: BARVI_01840; dihydrolipoyl dehydrogenase: BARVI_01845; glycine cleavage system T protein (aminomethyltransferase): BARVI_01825.
  2-Methoxy-6-all-trans-polyprenyl-1,4-benzoquinol <=> 5-Methoxy-2-methyl-3-(all-trans-polyprenyl)benzene-1,4-diol. S-Adenosyl-L-methionine + 2-Methoxy-6-all-trans-polyprenyl-1,4-benzoquinol <=> S-Adenosyl-L-homocysteine + 5-Methoxy-2-methyl-3-(all-trans-polyprenyl)benzene-1,4-diol (R09737, EC 2.1.1.201). Catalysed by demethylmenaquinone methyltransferase / 2-methoxy-6-polyprenyl-1,4-benzoquinol methylase: BARVI_05740.
  D-Fructose 6-phosphate <=> D-Mannose 6-phosphate. D-Mannose 6-phosphate <=> D-Fructose 6-phosphate (R00772, EC 5.3.1.8). Catalysed by mannose-6-phosphate isomerase: BARVI_01585.
  D-Mannose 6-phosphate <=> D-Mannose 1-phosphate (R01818, EC 5.4.2.8). Catalysed by phosphomannomutase: BARVI_01515.
  D-Mannose 1-phosphate <=> GDP-mannose. GTP + D-Mannose 1-phosphate <=> Diphosphate + GDP-mannose (R00885, EC 2.7.7.13). Catalysed by mannose-1-phosphate guanylyltransferase: BARVI_07460.
  Indoleglycerol phosphate <=> Indole. Indoleglycerol phosphate <=> Indole + D-Glyceraldehyde 3-phosphate (R02340, EC 4.2.1.20). Catalysed by tryptophan synthase beta chain: BARVI_04020.
  L-Methionine <=> S-Adenosyl-L-methionine. Orthophosphate + Diphosphate + S-Adenosyl-L-methionine <=> ATP + L-Methionine + H2O (R00177, EC 2.5.1.6). Catalysed by S-adenosylmethionine synthetase: BARVI_07920.
  (S)-Malate <=> Oxaloacetate. (S)-Malate + NAD+ <=> Oxaloacetate + NADH + H+ (R00342, EC 1.1.1.37). Catalysed by malate dehydrogenase: BARVI_03165, BARVI_09515.
  ADP-glucose <=> Amylose. ADP-glucose + Amylose <=> ADP + Amylose (R02421, EC 2.4.1.21). Catalysed by starch synthase: BARVI_12680.
  Amylose <=> Starch (R02110, EC 2.4.1.18). Catalysed by 1,4-alpha-glucan branching enzyme: BARVI_08970.
  Indoleglycerol phosphate <=> L-Tryptophan. L-Serine + Indoleglycerol phosphate <=> L-Tryptophan + D-Glyceraldehyde 3-phosphate + H2O (R02722, EC 4.2.1.20). Catalysed by tryptophan synthase beta chain: BARVI_04020.
  L-Arogenate <=> L-Phenylalanine. L-Arogenate <=> L-Phenylalanine + H2O + CO2 (R00691, EC 4.2.1.51). Catalysed by prephenate dehydratase: BARVI_12850.
  trans,trans-Farnesyl diphosphate <=> di-trans,poly-cis-Undecaprenyl diphosphate. trans,trans-Farnesyl diphosphate + 8 Isopentenyl diphosphate <=> di-trans,poly-cis-Undecaprenyl diphosphate + 8 Diphosphate (R06447, EC 2.5.1.31). Catalysed by undecaprenyl diphosphate synthase: BARVI_10980.
  trans,trans-Farnesyl diphosphate <=> all-trans-Octaprenyl diphosphate. trans,trans-Farnesyl diphosphate + 5 Isopentenyl diphosphate <=> all-trans-Octaprenyl diphosphate + 5 Diphosphate (R09248, EC 2.5.1.90). Catalysed by octaprenyl-diphosphate synthase: BARVI_07315.

The pathway described above: Biosynthesis of secondary metabolites - Barnesiella viscericola
KEGG pathway bvs01110
Class: Pathway map
